A KEGG organism pathway
Organism: Colwellia sp. MT41 (Prokaryotes > Bacteria > other Gammaproteobacteria > Colwellia) (part 1 of 7)
Derived from the reference map by orthology, which does not show that the pathway is active here.

Reaction sequence 1:
(1) Acetyl-[acyl-carrier protein] + Malonyl-[acyl-carrier protein] <=> Acetoacetyl-[acp]. Acetyl-[acyl-carrier protein] + Malonyl-[acyl-carrier protein] <=> Acetoacetyl-[acp] + CO2 + Acyl-carrier protein (R04355, EC 2.3.1.179, 2.3.1.41). Catalysed by 3-oxoacyl-[acyl-carrier-protein] synthase I: CMT41_13260; 3-oxoacyl-[acyl-carrier-protein] synthase II: CMT41_09775.
(2) Acetoacetyl-[acp] <=> (3R)-3-Hydroxybutanoyl-[acyl-carrier protein]. (3R)-3-Hydroxybutanoyl-[acyl-carrier protein] + NADP+ <=> Acetoacetyl-[acp] + NADPH + H+ (R04533, EC 1.1.1.100). Catalysed by 3-oxoacyl-[acyl-carrier protein] reductase: fabG (CMT41_06205), fabG (CMT41_09785), CMT41_10655.
(3) (3R)-3-Hydroxybutanoyl-[acyl-carrier protein] <=> But-2-enoyl-[acyl-carrier protein]. (3R)-3-Hydroxybutanoyl-[acyl-carrier protein] <=> But-2-enoyl-[acyl-carrier protein] + H2O (R04428, EC 4.2.1.59). Catalysed by 3-hydroxyacyl-[acyl-carrier protein] dehydratase / trans-2-decenoyl-[acyl-carrier protein] isomerase: CMT41_06385; 3-hydroxyacyl-[acyl-carrier-protein] dehydratase: CMT41_06005.
(4) But-2-enoyl-[acyl-carrier protein] <=> Butyryl-[acp]. Butyryl-[acp] + NAD+ <=> But-2-enoyl-[acyl-carrier protein] + NADH + H+ (R04429, EC 1.3.1.9). Catalysed by enoyl-[acyl-carrier protein] reductase / trans-2-enoyl-CoA reductase (NAD+): CMT41_02820.
(5) Butyryl-[acp] + Malonyl-[acyl-carrier protein] <=> 3-Oxohexanoyl-[acp]. Butyryl-[acp] + Malonyl-[acyl-carrier protein] <=> 3-Oxohexanoyl-[acp] + CO2 + Acyl-carrier protein (R04952, EC 2.3.1.179, 2.3.1.41). Catalysed by 3-oxoacyl-[acyl-carrier-protein] synthase I: CMT41_13260; 3-oxoacyl-[acyl-carrier-protein] synthase II: CMT41_09775.
(6) 3-Oxohexanoyl-[acp] <=> (3R)-3-Hydroxyhexanoyl-[acyl-carrier protein]. (3R)-3-Hydroxyhexanoyl-[acyl-carrier protein] + NADP+ <=> 3-Oxohexanoyl-[acp] + NADPH + H+ (R04953, EC 1.1.1.100). Catalysed by 3-oxoacyl-[acyl-carrier protein] reductase: fabG, CMT41_10655.
(7) (3R)-3-Hydroxyhexanoyl-[acyl-carrier protein] <=> trans-Hex-2-enoyl-[acp]. (3R)-3-Hydroxyhexanoyl-[acyl-carrier protein] <=> trans-Hex-2-enoyl-[acp] + H2O (R04954, EC 4.2.1.59). Catalysed by 3-hydroxyacyl-[acyl-carrier protein] dehydratase / trans-2-decenoyl-[acyl-carrier protein] isomerase: CMT41_06385; 3-hydroxyacyl-[acyl-carrier-protein] dehydratase: CMT41_06005.
(8) trans-Hex-2-enoyl-[acp] <=> Hexanoyl-[acp]. Hexanoyl-[acp] + NAD+ <=> trans-Hex-2-enoyl-[acp] + NADH + H+ (R04955, EC 1.3.1.9). Catalysed by enoyl-[acyl-carrier protein] reductase / trans-2-enoyl-CoA reductase (NAD+): CMT41_02820.
(9) Hexanoyl-[acp] + Malonyl-[acyl-carrier protein] <=> 3-Oxooctanoyl-[acp]. Hexanoyl-[acp] + Malonyl-[acyl-carrier protein] <=> 3-Oxooctanoyl-[acp] + CO2 + Acyl-carrier protein (R04957, EC 2.3.1.179, 2.3.1.41). Catalysed by 3-oxoacyl-[acyl-carrier-protein] synthase I: CMT41_13260; 3-oxoacyl-[acyl-carrier-protein] synthase II: CMT41_09775.
(10) 3-Oxooctanoyl-[acp] <=> (3R)-3-Hydroxyoctanoyl-[acyl-carrier protein]. (3R)-3-Hydroxyoctanoyl-[acyl-carrier protein] + NADP+ <=> 3-Oxooctanoyl-[acp] + NADPH + H+ (R04536, EC 1.1.1.100). Catalysed by 3-oxoacyl-[acyl-carrier protein] reductase: fabG, CMT41_10655.
(11) (3R)-3-Hydroxyoctanoyl-[acyl-carrier protein] <=> trans-Oct-2-enoyl-[acp]. (3R)-3-Hydroxyoctanoyl-[acyl-carrier protein] <=> trans-Oct-2-enoyl-[acp] + H2O (R04537, EC 4.2.1.59). Catalysed by 3-hydroxyacyl-[acyl-carrier protein] dehydratase / trans-2-decenoyl-[acyl-carrier protein] isomerase: CMT41_06385; 3-hydroxyacyl-[acyl-carrier-protein] dehydratase: CMT41_06005.
(12) trans-Oct-2-enoyl-[acp] <=> Octanoyl-[acp]. Octanoyl-[acp] + NAD+ <=> trans-Oct-2-enoyl-[acp] + NADH + H+ (R04958, EC 1.3.1.9). Catalysed by enoyl-[acyl-carrier protein] reductase / trans-2-enoyl-CoA reductase (NAD+): CMT41_02820.
(13) Octanoyl-[acp] + Malonyl-[acyl-carrier protein] <=> 3-Oxodecanoyl-[acp]. Octanoyl-[acp] + Malonyl-[acyl-carrier protein] <=> 3-Oxodecanoyl-[acp] + CO2 + Acyl-carrier protein (R04960, EC 2.3.1.179, 2.3.1.41). Catalysed by 3-oxoacyl-[acyl-carrier-protein] synthase I: CMT41_13260; 3-oxoacyl-[acyl-carrier-protein] synthase II: CMT41_09775.
(14) 3-Oxodecanoyl-[acp] <=> (3R)-3-Hydroxydecanoyl-[acyl-carrier protein]. (3R)-3-Hydroxydecanoyl-[acyl-carrier protein] + NADP+ <=> 3-Oxodecanoyl-[acp] + NADPH (R04534, EC 1.1.1.100). Catalysed by 3-oxoacyl-[acyl-carrier protein] reductase: fabG, CMT41_10655.
(15) (3R)-3-Hydroxydecanoyl-[acyl-carrier protein] <=> trans-Dec-2-enoyl-[acp]. (3R)-3-Hydroxydecanoyl-[acyl-carrier protein] <=> trans-Dec-2-enoyl-[acp] + H2O (R04535, EC 4.2.1.59). Catalysed by 3-hydroxyacyl-[acyl-carrier protein] dehydratase / trans-2-decenoyl-[acyl-carrier protein] isomerase: CMT41_06385; 3-hydroxyacyl-[acyl-carrier-protein] dehydratase: CMT41_06005.
(16) trans-Dec-2-enoyl-[acp] <=> Decanoyl-[acp]. Decanoyl-[acp] + NAD+ <=> trans-Dec-2-enoyl-[acp] + NADH + H+ (R04961, EC 1.3.1.9). Catalysed by enoyl-[acyl-carrier protein] reductase / trans-2-enoyl-CoA reductase (NAD+): CMT41_02820.
(17) Decanoyl-[acp] + Malonyl-[acyl-carrier protein] <=> 3-Oxododecanoyl-[acp]. Decanoyl-[acp] + Malonyl-[acyl-carrier protein] <=> 3-Oxododecanoyl-[acp] + CO2 + Acyl-carrier protein (R04963, EC 2.3.1.179, 2.3.1.41). Catalysed by 3-oxoacyl-[acyl-carrier-protein] synthase I: CMT41_13260; 3-oxoacyl-[acyl-carrier-protein] synthase II: CMT41_09775.
(18) 3-Oxododecanoyl-[acp] <=> (3R)-3-Hydroxydodecanoyl-[acyl-carrier protein]. (3R)-3-Hydroxydodecanoyl-[acyl-carrier protein] + NADP+ <=> 3-Oxododecanoyl-[acp] + NADPH + H+ (R04964, EC 1.1.1.100). Catalysed by 3-oxoacyl-[acyl-carrier protein] reductase: fabG, CMT41_10655.
(19) (3R)-3-Hydroxydodecanoyl-[acyl-carrier protein] <=> trans-Dodec-2-enoyl-[acp]. (3R)-3-Hydroxydodecanoyl-[acyl-carrier protein] <=> trans-Dodec-2-enoyl-[acp] + H2O (R04965, EC 4.2.1.59). Catalysed by 3-hydroxyacyl-[acyl-carrier protein] dehydratase / trans-2-decenoyl-[acyl-carrier protein] isomerase: CMT41_06385; 3-hydroxyacyl-[acyl-carrier-protein] dehydratase: CMT41_06005.
(20) trans-Dodec-2-enoyl-[acp] <=> Dodecanoyl-[acyl-carrier protein]. Dodecanoyl-[acyl-carrier protein] + NAD+ <=> trans-Dodec-2-enoyl-[acp] + NADH + H+ (R04724, EC 1.3.1.9). Catalysed by enoyl-[acyl-carrier protein] reductase / trans-2-enoyl-CoA reductase (NAD+): CMT41_02820.
(21) Dodecanoyl-[acyl-carrier protein] + Malonyl-[acyl-carrier protein] <=> 3-Oxotetradecanoyl-[acp]. Dodecanoyl-[acyl-carrier protein] + Malonyl-[acyl-carrier protein] <=> 3-Oxotetradecanoyl-[acp] + CO2 + Acyl-carrier protein (R04726, EC 2.3.1.179, 2.3.1.41). Catalysed by 3-oxoacyl-[acyl-carrier-protein] synthase I: CMT41_13260; 3-oxoacyl-[acyl-carrier-protein] synthase II: CMT41_09775.
(22) 3-Oxotetradecanoyl-[acp] <=> (3R)-3-Hydroxytetradecanoyl-[acyl-carrier protein]. (3R)-3-Hydroxytetradecanoyl-[acyl-carrier protein] + NADP+ <=> 3-Oxotetradecanoyl-[acp] + NADPH + H+ (R04566, EC 1.1.1.100). Catalysed by 3-oxoacyl-[acyl-carrier protein] reductase: fabG, CMT41_10655.
(23) (3R)-3-Hydroxytetradecanoyl-[acyl-carrier protein] <=> trans-Tetradec-2-enoyl-[acp]. (3R)-3-Hydroxytetradecanoyl-[acyl-carrier protein] <=> trans-Tetradec-2-enoyl-[acp] + H2O (R04568, EC 4.2.1.59). Catalysed by 3-hydroxyacyl-[acyl-carrier protein] dehydratase / trans-2-decenoyl-[acyl-carrier protein] isomerase: CMT41_06385; 3-hydroxyacyl-[acyl-carrier-protein] dehydratase: CMT41_06005.
(24) trans-Tetradec-2-enoyl-[acp] <=> Tetradecanoyl-[acp]. Tetradecanoyl-[acp] + NAD+ <=> trans-Tetradec-2-enoyl-[acp] + NADH + H+ (R04966, EC 1.3.1.9). Catalysed by enoyl-[acyl-carrier protein] reductase / trans-2-enoyl-CoA reductase (NAD+): CMT41_02820.
(25) Tetradecanoyl-[acp] + Malonyl-[acyl-carrier protein] <=> 3-Oxohexadecanoyl-[acp]. Tetradecanoyl-[acp] + Malonyl-[acyl-carrier protein] <=> 3-Oxohexadecanoyl-[acp] + CO2 + Acyl-carrier protein (R04968, EC 2.3.1.179, 2.3.1.41). Catalysed by 3-oxoacyl-[acyl-carrier-protein] synthase I: CMT41_13260; 3-oxoacyl-[acyl-carrier-protein] synthase II: CMT41_09775.
(26) 3-Oxohexadecanoyl-[acp] <=> (3R)-3-Hydroxypalmitoyl-[acyl-carrier protein]. (3R)-3-Hydroxypalmitoyl-[acyl-carrier protein] + NADP+ <=> 3-Oxohexadecanoyl-[acp] + NADPH + H+ (R04543, EC 1.1.1.100). Catalysed by 3-oxoacyl-[acyl-carrier protein] reductase: fabG, CMT41_10655.
(27) (3R)-3-Hydroxypalmitoyl-[acyl-carrier protein] <=> trans-Hexadec-2-enoyl-[acp]. (3R)-3-Hydroxypalmitoyl-[acyl-carrier protein] <=> trans-Hexadec-2-enoyl-[acp] + H2O (R04544, EC 4.2.1.59). Catalysed by 3-hydroxyacyl-[acyl-carrier protein] dehydratase / trans-2-decenoyl-[acyl-carrier protein] isomerase: CMT41_06385; 3-hydroxyacyl-[acyl-carrier-protein] dehydratase: CMT41_06005.
(28) trans-Hexadec-2-enoyl-[acp] <=> Hexadecanoyl-[acp]. Hexadecanoyl-[acp] + NAD+ <=> trans-Hexadec-2-enoyl-[acp] + NADH + H+ (R04969, EC 1.3.1.9). Catalysed by enoyl-[acyl-carrier protein] reductase / trans-2-enoyl-CoA reductase (NAD+): CMT41_02820.

Reaction sequence 2 (genes listed for only part of it):
(1) Palmitoyl-CoA <=> trans-Hexadec-2-enoyl-CoA. Palmitoyl-CoA + FAD <=> trans-Hexadec-2-enoyl-CoA + FADH2 (R01279, EC 1.3.99.-). Catalysed by acyl-CoA dehydrogenase: fadE (CMT41_09930).
(2) trans-Hexadec-2-enoyl-CoA <=> (S)-3-Hydroxyhexadecanoyl-CoA. (S)-3-Hydroxyhexadecanoyl-CoA <=> trans-Hexadec-2-enoyl-CoA + H2O (R04738, EC 4.2.1.17). Catalysed by 3-hydroxyacyl-CoA dehydrogenase / enoyl-CoA hydratase / 3-hydroxybutyryl-CoA epimerase: fadJ (CMT41_06950); 3-hydroxyacyl-CoA dehydrogenase / enoyl-CoA hydratase / 3-hydroxybutyryl-CoA epimerase / enoyl-CoA isomerase: fadB (CMT41_01670).
(3) (S)-3-Hydroxyhexadecanoyl-CoA <=> 3-Oxopalmitoyl-CoA. (S)-3-Hydroxyhexadecanoyl-CoA + NAD+ <=> 3-Oxopalmitoyl-CoA + NADH + H+ (R04737, EC 1.1.1.35). Catalysed by 3-hydroxyacyl-CoA dehydrogenase / enoyl-CoA hydratase / 3-hydroxybutyryl-CoA epimerase: fadJ; 3-hydroxyacyl-CoA dehydrogenase / enoyl-CoA hydratase / 3-hydroxybutyryl-CoA epimerase / enoyl-CoA isomerase: fadB.
(4) 3-Oxopalmitoyl-CoA <=> Tetradecanoyl-CoA + Acetyl-CoA. Tetradecanoyl-CoA + Acetyl-CoA <=> CoA + 3-Oxopalmitoyl-CoA (R03991, EC 2.3.1.16). Catalysed by acetyl-CoA acyltransferase: fadA (CMT41_01665), CMT41_06945.
(5) Tetradecanoyl-CoA <=> trans-Tetradec-2-enoyl-CoA. Tetradecanoyl-CoA + FAD <=> trans-Tetradec-2-enoyl-CoA + FADH2 (R03990, EC 1.3.99.-). Catalysed by acyl-CoA dehydrogenase: fadE.
(6) trans-Tetradec-2-enoyl-CoA <=> (S)-3-Hydroxytetradecanoyl-CoA. (S)-3-Hydroxytetradecanoyl-CoA <=> trans-Tetradec-2-enoyl-CoA + H2O (R04740, EC 4.2.1.17). Catalysed by 3-hydroxyacyl-CoA dehydrogenase / enoyl-CoA hydratase / 3-hydroxybutyryl-CoA epimerase: fadJ; 3-hydroxyacyl-CoA dehydrogenase / enoyl-CoA hydratase / 3-hydroxybutyryl-CoA epimerase / enoyl-CoA isomerase: fadB.
(7) (S)-3-Hydroxytetradecanoyl-CoA <=> 3-Oxotetradecanoyl-CoA. (S)-3-Hydroxytetradecanoyl-CoA + NAD+ <=> 3-Oxotetradecanoyl-CoA + NADH (R04739, EC 1.1.1.35). Catalysed by 3-hydroxyacyl-CoA dehydrogenase / enoyl-CoA hydratase / 3-hydroxybutyryl-CoA epimerase: fadJ; 3-hydroxyacyl-CoA dehydrogenase / enoyl-CoA hydratase / 3-hydroxybutyryl-CoA epimerase / enoyl-CoA isomerase: fadB.
(8) 3-Oxotetradecanoyl-CoA <=> Lauroyl-CoA + Acetyl-CoA. Lauroyl-CoA + Acetyl-CoA <=> CoA + 3-Oxotetradecanoyl-CoA (R03858, EC 2.3.1.16). Catalysed by acetyl-CoA acyltransferase: fadA, CMT41_06945.
(9) Lauroyl-CoA <=> 2-trans-Dodecenoyl-CoA. Lauroyl-CoA + FAD <=> 2-trans-Dodecenoyl-CoA + FADH2 (R03857, EC 1.3.99.-). Catalysed by acyl-CoA dehydrogenase: fadE.
(10) 2-trans-Dodecenoyl-CoA <=> (S)-3-Hydroxydodecanoyl-CoA. (S)-3-Hydroxydodecanoyl-CoA <=> 2-trans-Dodecenoyl-CoA + H2O (R04170, EC 4.2.1.17). Catalysed by 3-hydroxyacyl-CoA dehydrogenase / enoyl-CoA hydratase / 3-hydroxybutyryl-CoA epimerase: fadJ; 3-hydroxyacyl-CoA dehydrogenase / enoyl-CoA hydratase / 3-hydroxybutyryl-CoA epimerase / enoyl-CoA isomerase: fadB.
(11) (S)-3-Hydroxydodecanoyl-CoA <=> 3-Oxododecanoyl-CoA. (S)-3-Hydroxydodecanoyl-CoA + NAD+ <=> 3-Oxododecanoyl-CoA + NADH + H+ (R04741, EC 1.1.1.35). Catalysed by 3-hydroxyacyl-CoA dehydrogenase / enoyl-CoA hydratase / 3-hydroxybutyryl-CoA epimerase: fadJ; 3-hydroxyacyl-CoA dehydrogenase / enoyl-CoA hydratase / 3-hydroxybutyryl-CoA epimerase / enoyl-CoA isomerase: fadB.
(12) 3-Oxododecanoyl-CoA <=> Decanoyl-CoA + Acetyl-CoA. Decanoyl-CoA + Acetyl-CoA <=> CoA + 3-Oxododecanoyl-CoA (R04742, EC 2.3.1.16). Catalysed by acetyl-CoA acyltransferase: fadA, CMT41_06945.
(13) Decanoyl-CoA <=> trans-Dec-2-enoyl-CoA. Decanoyl-CoA + FAD <=> trans-Dec-2-enoyl-CoA + FADH2 (R04754, EC 1.3.99.-). Catalysed by acyl-CoA dehydrogenase: fadE.
(14) trans-Dec-2-enoyl-CoA <=> (S)-Hydroxydecanoyl-CoA. (S)-Hydroxydecanoyl-CoA <=> trans-Dec-2-enoyl-CoA + H2O (R04744, EC 4.2.1.17). Catalysed by 3-hydroxyacyl-CoA dehydrogenase / enoyl-CoA hydratase / 3-hydroxybutyryl-CoA epimerase: fadJ; 3-hydroxyacyl-CoA dehydrogenase / enoyl-CoA hydratase / 3-hydroxybutyryl-CoA epimerase / enoyl-CoA isomerase: fadB.
(15) (S)-Hydroxydecanoyl-CoA <=> 3-Oxodecanoyl-CoA. Reaction R04743. No gene is listed for this step.
(16) 3-Oxodecanoyl-CoA <=> Octanoyl-CoA + Acetyl-CoA. Octanoyl-CoA + Acetyl-CoA <=> CoA + 3-Oxodecanoyl-CoA (R03778, EC 2.3.1.16). Catalysed by acetyl-CoA acyltransferase: fadA, CMT41_06945.
(17) Octanoyl-CoA <=> trans-Oct-2-enoyl-CoA. Octanoyl-CoA + FAD <=> trans-Oct-2-enoyl-CoA + FADH2 (R03777, EC 1.3.99.-). Catalysed by acyl-CoA dehydrogenase: fadE.
(18) trans-Oct-2-enoyl-CoA <=> (S)-3-Hydroxyoctanoyl-CoA. (S)-3-Hydroxyoctanoyl-CoA <=> trans-Oct-2-enoyl-CoA + H2O (R04746, EC 4.2.1.17). Catalysed by 3-hydroxyacyl-CoA dehydrogenase / enoyl-CoA hydratase / 3-hydroxybutyryl-CoA epimerase: fadJ; 3-hydroxyacyl-CoA dehydrogenase / enoyl-CoA hydratase / 3-hydroxybutyryl-CoA epimerase / enoyl-CoA isomerase: fadB.
(19) (S)-3-Hydroxyoctanoyl-CoA <=> 3-Oxooctanoyl-CoA. (S)-3-Hydroxyoctanoyl-CoA + NAD+ <=> 3-Oxooctanoyl-CoA + NADH + H+ (R04745, EC 1.1.1.35). Catalysed by 3-hydroxyacyl-CoA dehydrogenase / enoyl-CoA hydratase / 3-hydroxybutyryl-CoA epimerase: fadJ; 3-hydroxyacyl-CoA dehydrogenase / enoyl-CoA hydratase / 3-hydroxybutyryl-CoA epimerase / enoyl-CoA isomerase: fadB.
(20) 3-Oxooctanoyl-CoA <=> Hexanoyl-CoA + Acetyl-CoA. Hexanoyl-CoA + Acetyl-CoA <=> CoA + 3-Oxooctanoyl-CoA (R04747, EC 2.3.1.16). Catalysed by acetyl-CoA acyltransferase: fadA, CMT41_06945.
(21) Hexanoyl-CoA <=> trans-Hex-2-enoyl-CoA. Hexanoyl-CoA + FAD <=> trans-Hex-2-enoyl-CoA + FADH2 (R04751, EC 1.3.99.-). Catalysed by acyl-CoA dehydrogenase: fadE.
(22) trans-Hex-2-enoyl-CoA <=> (S)-Hydroxyhexanoyl-CoA. (S)-Hydroxyhexanoyl-CoA <=> trans-Hex-2-enoyl-CoA + H2O (R04749, EC 4.2.1.17). Catalysed by 3-hydroxyacyl-CoA dehydrogenase / enoyl-CoA hydratase / 3-hydroxybutyryl-CoA epimerase: fadJ; 3-hydroxyacyl-CoA dehydrogenase / enoyl-CoA hydratase / 3-hydroxybutyryl-CoA epimerase / enoyl-CoA isomerase: fadB.
(23) (S)-Hydroxyhexanoyl-CoA <=> 3-Oxohexanoyl-CoA. (S)-Hydroxyhexanoyl-CoA + NAD+ <=> 3-Oxohexanoyl-CoA + NADH + H+ (R04748, EC 1.1.1.35). Catalysed by 3-hydroxyacyl-CoA dehydrogenase / enoyl-CoA hydratase / 3-hydroxybutyryl-CoA epimerase: fadJ; 3-hydroxyacyl-CoA dehydrogenase / enoyl-CoA hydratase / 3-hydroxybutyryl-CoA epimerase / enoyl-CoA isomerase: fadB.
(24) 3-Oxohexanoyl-CoA <=> Butanoyl-CoA + Acetyl-CoA. Acetyl-CoA + Butanoyl-CoA <=> CoA + 3-Oxohexanoyl-CoA (R01177, EC 2.3.1.16, 2.3.1.9). Catalysed by acetyl-CoA C-acetyltransferase: CMT41_06180; acetyl-CoA acyltransferase: fadA, CMT41_06945.
(25) Butanoyl-CoA <=> Crotonoyl-CoA. Butanoyl-CoA + FAD <=> FADH2 + Crotonoyl-CoA (R01175, EC 1.3.99.-). Catalysed by acyl-CoA dehydrogenase: fadE.
(26) Crotonoyl-CoA <=> (S)-3-Hydroxybutanoyl-CoA. (S)-3-Hydroxybutanoyl-CoA <=> Crotonoyl-CoA + H2O (R03026, EC 4.2.1.17). Catalysed by 3-hydroxyacyl-CoA dehydrogenase / enoyl-CoA hydratase / 3-hydroxybutyryl-CoA epimerase: fadJ; 3-hydroxyacyl-CoA dehydrogenase / enoyl-CoA hydratase / 3-hydroxybutyryl-CoA epimerase / enoyl-CoA isomerase: fadB.
(27) (S)-3-Hydroxybutanoyl-CoA <=> Acetoacetyl-CoA. (S)-3-Hydroxybutanoyl-CoA + NAD+ <=> Acetoacetyl-CoA + NADH + H+ (R01975, EC 1.1.1.35). Catalysed by 3-hydroxyacyl-CoA dehydrogenase / enoyl-CoA hydratase / 3-hydroxybutyryl-CoA epimerase: fadJ; 3-hydroxyacyl-CoA dehydrogenase / enoyl-CoA hydratase / 3-hydroxybutyryl-CoA epimerase / enoyl-CoA isomerase: fadB.
(28) Acetoacetyl-CoA <=> Acetyl-CoA. 2 Acetyl-CoA <=> CoA + Acetoacetyl-CoA (R00238, EC 2.3.1.16, 2.3.1.9). Catalysed by acetyl-CoA C-acetyltransferase: CMT41_06180; acetyl-CoA acyltransferase: fadA, CMT41_06945.

Reaction sequence 3:
(1) Acetyl-CoA + Oxaloacetate <=> Citrate. Citrate + CoA <=> Acetyl-CoA + H2O + Oxaloacetate (R00351, EC 2.3.3.1, 2.3.3.5). Catalysed by citrate synthase: gltA (CMT41_10110); 2-methylcitrate synthase: CMT41_08200.
(2) Citrate <=> Isocitrate. Citrate <=> cis-Aconitate + H2O (R01325, EC 4.2.1.3). Catalysed by aconitate hydratase 2 / 2-methylisocitrate dehydratase: CMT41_17115, CMT41_17120. Then: Isocitrate <=> cis-Aconitate + H2O (R01900, EC 4.2.1.3). Catalysed by aconitate hydratase 2 / 2-methylisocitrate dehydratase: CMT41_17115, CMT41_17120. Alternatively: Citrate <=> Isocitrate (R01324, EC 4.2.1.3). Catalysed by aconitate hydratase 2 / 2-methylisocitrate dehydratase: CMT41_17115, CMT41_17120.
(3) Isocitrate <=> 2-Oxoglutarate. Isocitrate + NADP+ <=> Oxalosuccinate + NADPH + H+ (R01899, EC 1.1.1.42). Catalysed by isocitrate dehydrogenase: CMT41_07820, CMT41_07825. Then: Oxalosuccinate <=> 2-Oxoglutarate + CO2 (R00268, EC 1.1.1.42). Catalysed by isocitrate dehydrogenase: CMT41_07820, CMT41_07825. Alternatively: Isocitrate + NADP+ <=> 2-Oxoglutarate + CO2 + NADPH + H+ (R00267, EC 1.1.1.42). Catalysed by isocitrate dehydrogenase: CMT41_07820, CMT41_07825. Alternatively: Isocitrate + NAD+ <=> 2-Oxoglutarate + CO2 + NADH + H+ (R00709, EC 1.1.1.41). Catalysed by isocitrate dehydrogenase (NAD+): CMT41_12055.
(4) 2-Oxoglutarate + Enzyme N6-(lipoyl)lysine => [Dihydrolipoyllysine-residue succinyltransferase] S-succinyldihydrolipoyllysine. 2-Oxoglutarate + Thiamin diphosphate <=> 3-Carboxy-1-hydroxypropyl-ThPP + CO2 (R00621, EC 1.2.4.2). Catalysed by 2-oxoglutarate dehydrogenase E1 component: CMT41_10085. Then: 3-Carboxy-1-hydroxypropyl-ThPP + Enzyme N6-(lipoyl)lysine <=> [Dihydrolipoyllysine-residue succinyltransferase] S-succinyldihydrolipoyllysine + Thiamin diphosphate (R03316, EC 1.2.4.2). Catalysed by 2-oxoglutarate dehydrogenase E1 component: CMT41_10085. Alternatively: 2-Oxoglutarate + Enzyme N6-(lipoyl)lysine <=> [Dihydrolipoyllysine-residue succinyltransferase] S-succinyldihydrolipoyllysine + CO2 (R01700, EC 1.2.4.2). Catalysed by 2-oxoglutarate dehydrogenase E1 component: CMT41_10085.
(5) [Dihydrolipoyllysine-residue succinyltransferase] S-succinyldihydrolipoyllysine => Succinyl-CoA + Enzyme N6-(dihydrolipoyl)lysine. Succinyl-CoA + Enzyme N6-(dihydrolipoyl)lysine <=> CoA + [Dihydrolipoyllysine-residue succinyltransferase] S-succinyldihydrolipoyllysine (R02570, EC 2.3.1.61). Catalysed by 2-oxoglutarate dehydrogenase E2 component (dihydrolipoamide succinyltransferase): CMT41_10080.
(6) Enzyme N6-(dihydrolipoyl)lysine <=> Enzyme N6-(lipoyl)lysine. Enzyme N6-(dihydrolipoyl)lysine + NAD+ <=> Enzyme N6-(lipoyl)lysine + NADH + H+ (R07618, EC 1.8.1.4). Catalysed by dihydrolipoyl dehydrogenase: CMT41_17155.
(7) Succinyl-CoA <=> Succinate. ATP + Succinate + CoA <=> ADP + Orthophosphate + Succinyl-CoA (R00405, EC 6.2.1.5). Catalysed by succinyl-CoA synthetase alpha subunit: CMT41_10070; succinyl-CoA synthetase beta subunit: sucC (CMT41_10075).
(8) Succinate <=> Fumarate. Quinone + Succinate <=> Hydroquinone + Fumarate (R02164, EC 1.3.5.1). Catalysed by succinate dehydrogenase flavoprotein subunit: sdhA (CMT41_10095); succinate dehydrogenase iron-sulfur subunit: sdhB (CMT41_10090); succinate dehydrogenase cytochrome b subunit: CMT41_10105; succinate dehydrogenase membrane anchor subunit: sdhD (CMT41_10100).
(9) Fumarate <=> (S)-Malate. (S)-Malate <=> Fumarate + H2O (R01082, EC 4.2.1.2). Catalysed by fumarate hydratase, class I: CMT41_12420; fumarate hydratase, class II: aspA (CMT41_10475).
(10) (S)-Malate <=> Oxaloacetate. (S)-Malate + NAD+ <=> Oxaloacetate + NADH + H+ (R00342, EC 1.1.1.37). Catalysed by malate dehydrogenase: CMT41_15765.

Reaction sequence 4 (genes listed for only part of it):
(1) GTP <=> Formamidopyrimidine nucleoside triphosphate. GTP + H2O <=> Formamidopyrimidine nucleoside triphosphate (R00428, EC 3.5.4.16). Catalysed by GTP cyclohydrolase IA: CMT41_08785; GTP cyclohydrolase IB: CMT41_15725.
(2) Formamidopyrimidine nucleoside triphosphate <=> 2,5-Diaminopyrimidine nucleoside triphosphate. Formamidopyrimidine nucleoside triphosphate + H2O <=> 2,5-Diaminopyrimidine nucleoside triphosphate + Formate (R05046, EC 3.5.4.16). Catalysed by GTP cyclohydrolase IA: CMT41_08785; GTP cyclohydrolase IB: CMT41_15725.
(3) 2,5-Diaminopyrimidine nucleoside triphosphate <=> 2,5-Diamino-6-(5'-triphosphoryl-3',4'-trihydroxy-2'-oxopentyl)-amino-4-oxopyrimidine (R05048, EC 3.5.4.16). Catalysed by GTP cyclohydrolase IA: CMT41_08785; GTP cyclohydrolase IB: CMT41_15725.
(4) 2,5-Diamino-6-(5'-triphosphoryl-3',4'-trihydroxy-2'-oxopentyl)-amino-4-oxopyrimidine <=> 7,8-Dihydroneopterin 3'-triphosphate. 7,8-Dihydroneopterin 3'-triphosphate + H2O <=> 2,5-Diamino-6-(5'-triphosphoryl-3',4'-trihydroxy-2'-oxopentyl)-amino-4-oxopyrimidine (R04639, EC 3.5.4.16). Catalysed by GTP cyclohydrolase IA: CMT41_08785; GTP cyclohydrolase IB: CMT41_15725.
(5) 7,8-Dihydroneopterin 3'-triphosphate <=> Dihydroneopterin phosphate. Reaction R04638. No gene is listed for this step.
(6) Dihydroneopterin phosphate <=> 7,8-Dihydroneopterin. Reaction R04621. No gene is listed for this step.
Alternative to steps 5-6: 7,8-Dihydroneopterin 3'-triphosphate <=> 7,8-Dihydroneopterin. 7,8-Dihydroneopterin 3'-triphosphate + 3 H2O <=> 7,8-Dihydroneopterin + 3 Orthophosphate (R04620, EC 3.1.3.1). Catalysed by alkaline phosphatase: CMT41_09885, CMT41_13720, CMT41_13725.
(7) 7,8-Dihydroneopterin <=> 6-(Hydroxymethyl)-7,8-dihydropterin. 7,8-Dihydroneopterin <=> Glycolaldehyde + 6-(Hydroxymethyl)-7,8-dihydropterin (R03504, EC 4.1.2.25). Catalysed by 7,8-dihydroneopterin aldolase/epimerase/oxygenase: CMT41_14945.
(8) 6-(Hydroxymethyl)-7,8-dihydropterin <=> 6-Hydroxymethyl-7,8-dihydropterin diphosphate. ATP + 6-(Hydroxymethyl)-7,8-dihydropterin <=> AMP + 6-Hydroxymethyl-7,8-dihydropterin diphosphate (R03503, EC 2.7.6.3). Catalysed by 2-amino-4-hydroxy-6-hydroxymethyldihydropteridine diphosphokinase: CMT41_08800, CMT41_14835, CMT41_14950.
(9) From the product of step 7: 6-(Hydroxymethyl)-7,8-dihydropterin <=> Dihydropteroate. 6-(Hydroxymethyl)-7,8-dihydropterin + 4-Aminobenzoate <=> Dihydropteroate + H2O (R03066, EC 2.5.1.15). Catalysed by dihydropteroate synthase: folP (CMT41_11730).
(10) From the product of step 8: 6-Hydroxymethyl-7,8-dihydropterin diphosphate <=> Dihydropteroate. 6-Hydroxymethyl-7,8-dihydropterin diphosphate + 4-Aminobenzoate <=> Diphosphate + Dihydropteroate (R03067, EC 2.5.1.15). Catalysed by dihydropteroate synthase: folP.
(11) Dihydropteroate <=> Dihydrofolate. ATP + Dihydropteroate + L-Glutamate <=> ADP + Orthophosphate + Dihydrofolate (R02237, EC 6.3.2.12, 6.3.2.17). Catalysed by dihydrofolate synthase / folylpolyglutamate synthase: CMT41_13230.
(12) Dihydrofolate <=> Tetrahydrofolate. Tetrahydrofolate + NAD+ <=> Dihydrofolate + NADH + H+ (R00936, EC 1.5.1.3). Catalysed by dihydrofolate reductase: CMT41_15740. Alternatively: Tetrahydrofolate + NADP+ <=> Dihydrofolate + NADPH + H+ (R00939, EC 1.5.1.3). Catalysed by dihydrofolate reductase: CMT41_15740.

Reaction sequence 5:
(1) beta-D-Glucose 6-phosphate <=> D-Glucono-1,5-lactone 6-phosphate. beta-D-Glucose 6-phosphate + NADP+ <=> D-Glucono-1,5-lactone 6-phosphate + NADPH + H+ (R02736, EC 1.1.1.363, 1.1.1.49). Catalysed by glucose-6-phosphate 1-dehydrogenase: CMT41_09855. Alternatively: beta-D-Glucose 6-phosphate + NAD+ <=> D-Glucono-1,5-lactone 6-phosphate + NADH + H+ (R10907, EC 1.1.1.363). Catalysed by glucose-6-phosphate 1-dehydrogenase: CMT41_09855.
(2) D-Glucono-1,5-lactone 6-phosphate <=> 6-Phospho-D-gluconate. D-Glucono-1,5-lactone 6-phosphate + H2O <=> 6-Phospho-D-gluconate (R02035, EC 3.1.1.31). Catalysed by 6-phosphogluconolactonase: CMT41_09850.
(3) 6-Phospho-D-gluconate <=> D-Ribulose 5-phosphate. 6-Phospho-D-gluconate + NADP+ <=> D-Ribulose 5-phosphate + CO2 + NADPH + H+ (R01528, EC 1.1.1.44). Catalysed by 6-phosphogluconate dehydrogenase: CMT41_09530. Alternatively: 6-Phospho-D-gluconate + NAD+ <=> D-Ribulose 5-phosphate + CO2 + NADH + H+ (R10221, EC 1.1.1.343). Catalysed by 6-phosphogluconate dehydrogenase: CMT41_09530.
(4) D-Ribulose 5-phosphate <=> D-Xylulose 5-phosphate (R01529, EC 5.1.3.1). Catalysed by ribulose-phosphate 3-epimerase: CMT41_02045.
(5) From the product of step 3: D-Ribulose 5-phosphate <=> D-Ribose 5-phosphate. D-Ribose 5-phosphate <=> D-Ribulose 5-phosphate (R01056, EC 5.3.1.6). Catalysed by ribose 5-phosphate isomerase A: CMT41_05920.
(6) D-Ribose 5-phosphate + D-Xylulose 5-phosphate <=> Sedoheptulose 7-phosphate + D-Glyceraldehyde 3-phosphate. Sedoheptulose 7-phosphate + D-Glyceraldehyde 3-phosphate <=> D-Ribose 5-phosphate + D-Xylulose 5-phosphate (R01641, EC 2.2.1.1). Catalysed by transketolase: CMT41_13485.
(7) Sedoheptulose 7-phosphate + D-Glyceraldehyde 3-phosphate <=> D-Erythrose 4-phosphate + D-Fructose 6-phosphate (R08575, EC 2.2.1.2). Catalysed by transaldolase: CMT41_13985.
(8) D-Erythrose 4-phosphate + D-Xylulose 5-phosphate <=> D-Fructose 6-phosphate + D-Glyceraldehyde 3-phosphate. D-Fructose 6-phosphate + D-Glyceraldehyde 3-phosphate <=> D-Erythrose 4-phosphate + D-Xylulose 5-phosphate (R01067, EC 2.2.1.1). Catalysed by transketolase: CMT41_13485.
(9) D-Fructose 6-phosphate <=> alpha-D-Glucose 6-phosphate. alpha-D-Glucose 6-phosphate <=> D-Fructose 6-phosphate (R13199, EC 5.3.1.9). Catalysed by glucose-6-phosphate isomerase: CMT41_02285, pgi (CMT41_03895).
(10) alpha-D-Glucose 6-phosphate <=> beta-D-Glucose 6-phosphate (R02739, EC 5.1.3.15, 5.3.1.9). Catalysed by glucose-6-phosphate 1-epimerase: CMT41_12500; glucose-6-phosphate isomerase: CMT41_02285, pgi.

Reaction sequence 6:
(1) Pyruvate <=> (S)-2-Acetolactate. (S)-2-Acetolactate + CO2 <=> 2 Pyruvate (R00226, EC 2.2.1.6). Catalysed by acetolactate synthase I/II/III large subunit: CMT41_06595, CMT41_17345; acetolactate synthase I/III small subunit: ilvH (CMT41_06590); acetolactate synthase II small subunit: CMT41_17350.
(2) (S)-2-Acetolactate <=> 3-Hydroxy-3-methyl-2-oxobutanoic acid (R05071, EC 1.1.1.86). Catalysed by ketol-acid reductoisomerase: CMT41_17330.
(3) 3-Hydroxy-3-methyl-2-oxobutanoic acid => (R)-2,3-Dihydroxy-3-methylbutanoate. (R)-2,3-Dihydroxy-3-methylbutanoate + NADP+ <=> 3-Hydroxy-3-methyl-2-oxobutanoic acid + NADPH + H+ (R04440, EC 1.1.1.86). Catalysed by ketol-acid reductoisomerase: CMT41_17330.
Alternative to steps 2-3: (S)-2-Acetolactate => (R)-2,3-Dihydroxy-3-methylbutanoate. (R)-2,3-Dihydroxy-3-methylbutanoate + NADP+ <=> (S)-2-Acetolactate + NADPH + H+ (R04439, EC 1.1.1.86). Catalysed by ketol-acid reductoisomerase: CMT41_17330.
(4) (R)-2,3-Dihydroxy-3-methylbutanoate <=> 3-Methyl-2-oxobutanoic acid. (R)-2,3-Dihydroxy-3-methylbutanoate <=> 3-Methyl-2-oxobutanoic acid + H2O (R04441, EC 4.2.1.9). Catalysed by dihydroxy-acid dehydratase: CMT41_17315.
(5) 3-Methyl-2-oxobutanoic acid <=> L-Valine. L-Valine + 2-Oxoglutarate <=> 3-Methyl-2-oxobutanoic acid + L-Glutamate (R01214, EC 2.6.1.42). Catalysed by branched-chain amino acid aminotransferase: CMT41_08770.
(6) New starting compound: 2-Oxobutanoate <=> (S)-2-Aceto-2-hydroxybutanoate. Pyruvate + 2-Oxobutanoate <=> (S)-2-Aceto-2-hydroxybutanoate + CO2 (R08648, EC 2.2.1.6). Catalysed by acetolactate synthase I/II/III large subunit: CMT41_06595, CMT41_17345; acetolactate synthase I/III small subunit: ilvH; acetolactate synthase II small subunit: CMT41_17350.
(7) (S)-2-Aceto-2-hydroxybutanoate <=> (R)-3-Hydroxy-3-methyl-2-oxopentanoate (R05069, EC 1.1.1.86). Catalysed by ketol-acid reductoisomerase: CMT41_17330.
(8) (R)-3-Hydroxy-3-methyl-2-oxopentanoate => (R)-2,3-Dihydroxy-3-methylpentanoate. (R)-2,3-Dihydroxy-3-methylpentanoate + NADP+ <=> (R)-3-Hydroxy-3-methyl-2-oxopentanoate + NADPH + H+ (R05068, EC 1.1.1.86). Catalysed by ketol-acid reductoisomerase: CMT41_17330.
(9) (R)-2,3-Dihydroxy-3-methylpentanoate <=> (S)-3-Methyl-2-oxopentanoic acid. (R)-2,3-Dihydroxy-3-methylpentanoate <=> (S)-3-Methyl-2-oxopentanoic acid + H2O (R05070, EC 4.2.1.9). Catalysed by dihydroxy-acid dehydratase: CMT41_17315.
(10) (S)-3-Methyl-2-oxopentanoic acid <=> L-Isoleucine. L-Isoleucine + 2-Oxoglutarate <=> (S)-3-Methyl-2-oxopentanoic acid + L-Glutamate (R02199, EC 2.6.1.42). Catalysed by branched-chain amino acid aminotransferase: CMT41_08770.

Reaction sequence 7:
(1) 5-Phospho-alpha-D-ribose 1-diphosphate + L-Glutamine <=> 5-Phosphoribosylamine. 5-Phosphoribosylamine + Diphosphate + L-Glutamate <=> L-Glutamine + 5-Phospho-alpha-D-ribose 1-diphosphate + H2O (R01072, EC 2.4.2.14). Catalysed by amidophosphoribosyltransferase: CMT41_13215.
(2) 5-Phosphoribosylamine <=> 5'-Phosphoribosylglycinamide. ATP + 5-Phosphoribosylamine + Glycine <=> ADP + Orthophosphate + 5'-Phosphoribosylglycinamide (R04144, EC 6.3.4.13). Catalysed by phosphoribosylamine---glycine ligase: CMT41_02140.
(3) 5'-Phosphoribosylglycinamide <=> 5'-Phosphoribosyl-N-formylglycinamide. 10-Formyltetrahydrofolate + 5'-Phosphoribosylglycinamide <=> Tetrahydrofolate + 5'-Phosphoribosyl-N-formylglycinamide (R04325, EC 2.1.2.2). Catalysed by phosphoribosylglycinamide formyltransferase 1: purN (CMT41_06750).
(4) 5'-Phosphoribosyl-N-formylglycinamide <=> 2-(Formamido)-N1-(5'-phosphoribosyl)acetamidine. ATP + 5'-Phosphoribosyl-N-formylglycinamide + L-Glutamine + H2O <=> ADP + Orthophosphate + 2-(Formamido)-N1-(5'-phosphoribosyl)acetamidine + L-Glutamate (R04463, EC 6.3.5.3). Catalysed by phosphoribosylformylglycinamidine synthase: CMT41_12730.

This pathway is Metabolic pathways - Colwellia sp. MT41.
KEGG pathway com01100
Class: Pathway map
